One subsystem of ModelinRefCondition_23dmphol_c (bgoli/cbmpy-dev), a genome-scale metabolic model of an organism or community that the file does not name: 10 reactions.
The model file names no subsystems; reactions are grouped by the subsystem or pathway that their identifiers have in BiGG, VMH, KEGG or MetaCyc, so a group may be only a fragment of its pathway.

- H+ + UDPglucose + Sulfite → H2O + UDP-6-sulfoquinovose in the cytosol. UDP-6-sulfo-6-deoxyglucose sulfohydrolase (EC 3.13.1.1), no gene assigned.
- H2O + 1,2-Diacyl-sn-glycerol (dioctadec-9-12-dienoyl, n-C18_2) + UDP-6-sulfoquinovose → H+ + UDP + Sulfoquinovosyldiacylglycerol (n-C18_2) in the cytosol. sulfoquinovosyltransferase  (n-C18_2), no gene assigned.
- H2O + 1,2-Diacyl-sn-glycerol (dioctadecanoyl, n-C18_0) + UDP-6-sulfoquinovose → H+ + UDP + Sulfoquinovosyldiacylglycerol (n-C18_0) in the cytosol. sulfoquinovosyltransferase  (n-C18_0), no gene assigned.
- H2O + 1,2-Diacyl-sn-glycerol (dioctadec-9-enoyl, n-C18_1) + UDP-6-sulfoquinovose → H+ + UDP + Sulfoquinovosyldiacylglycerol (n-C18_1) in the cytosol. sulfoquinovosyltransferase  (n-C18_1), no gene assigned.
- H2O + 1,2-Diacyl-sn-glycerol (dioctadec-6-9-12-15-tetraenoyl, n-C18_4) + UDP-6-sulfoquinovose → H+ + UDP + Sulfoquinovosyldiacylglycerol (n-C18_4) in the cytosol. sulfoquinovosyltransferase  (n-C18_4), no gene assigned.
- H2O + 1,2-Diacyl-sn-glycerol (dioctadec-9-12-15-trienoyl, n-C18_3) + UDP-6-sulfoquinovose → H+ + UDP + Sulfoquinovosyldiacylglycerol (n-C18_3) in the cytosol. sulfoquinovosyltransferase  (n-C18_3), no gene assigned.
- H2O + 1,2-Diacyl-sn-glycerol (dihexadec-9-enoyl, n-C16_1) + UDP-6-sulfoquinovose → H+ + UDP + Sulfoquinovosyldiacylglycerol (n-C16_1) in the cytosol. sulfoquinovosyltransferase  (n-C16_1), no gene assigned.
- H2O + 1,2-Diacyl-sn-glycerol (dihexadecanoyl, n-C16_0) + UDP-6-sulfoquinovose → H+ + UDP + Sulfoquinovosyldiacylglycerol (n-C16_0) in the cytosol. sulfoquinovosyltransferase  (n-C16_0), no gene assigned.
- H2O + 1,2-Diacyl-sn-glycerol (dioctadec-11-enoyl, n-C18_1) + UDP-6-sulfoquinovose → H+ + UDP + Sulfoquinovosyldiacylglycerol (n-C18_1) in the cytosol. sulfoquinovosyltransferase  (n-C18_1), no gene assigned.
- H2O + 1,2-Diacyl-sn-glycerol (dioctadec-6-9-12-trienoyl, n-C18_3) + UDP-6-sulfoquinovose → H+ + UDP + Sulfoquinovosyldiacylglycerol (n-C18_3) in the cytosol. sulfoquinovosyltransferase  (n-C18_3), no gene assigned.

Subsystem: Sulfolipid Biosynthesis